Path2Models BMID000000141428: Biosynthesis of unsaturated fatty acids
Organism: Bordetella pertussis (strain Tohama I / ATCC BAA-589 / NCTC 13251)
12 reactions and 23 genes.
The model assigns no subsystems; reactions are grouped by the KEGG pathway of their KEGG reaction, so a group may be only a fragment of its pathway. Arrows are two-way because the pipeline did not curate directions.

reaction | equation | compartment | EC | gene rule | PMID
MNXR1839_i: R07765 | H(+) + NADH(2-) + (2E)-Octadecenoyl-[acp] <-> Octadecanoyl-[acyl-carrier protein] + NAD(+) | intracellular | 1.3.1.93 | BP1002 or BP3215 | -
MNXR59480_i: Acyl-[acyl-carrier-protein],hydrogen-donor:oxygen oxidoreductase | Oleoyl-[acyl-carrier protein] + 2 H2O + an oxidized electron acceptor <-> Octadecanoyl-[acyl-carrier protein] + AH2 + dioxygen | intracellular | 1.14.19.2 | BP1758 | -
MNXR14994_i: steroyl-CoA,hydrogen-donor:oxygen oxidoreductase | 2 H(+) + 2 ferrocytochrome b5 + stearoyl-CoA(4-) + dioxygen <-> 2 ferricytochrome b5 + 2 H2O + oleoyl-CoA(4-) | intracellular | 1.14.19.1 | BP1758 or MetaCyc_BP3207_MONOMER or MetaCyc_BP1758_MONOMER | -
MNXR1991_i: Oleoyl-CoA hydrolase | H2O + oleoyl-CoA(4-) <-> H(+) + CoA + oleate | intracellular | 3.1.2.-, 3.1.2.2, 3.1.2.20 | BP1733 | -
MNXR148_i: R07764 | H2O + (2E)-Octadecenoyl-[acp] <-> 3-Hydroxyoctadecanoyl-[acp] | intracellular | 4.2.1.134 | BP1430 | -
MNXR192_i: R07763 | H(+) + 3-Oxostearoyl-[acp] + NADPH <-> 3-Hydroxyoctadecanoyl-[acp] + NADP(+) | intracellular | 1.1.1.100 | BP0466 or BP0772 or BP0813 or BP0859 or BP1128 or BP1668 or BP1672 or BP1785 or BP2441 or BP2554 or BP3010 | -
MNXR60504_i: R07759 | H(+) + 3-oxooctadecanoyl-CoA(4-) + NADPH <-> 3-hydroxyoctadecanoyl-CoA(4-) + NADP(+) | intracellular | 1.1.1.-, 1.1.1.211, 1.1.1.330 | BP0466 or BP0772 or BP0813 or BP0859 or BP1128 or BP1668 or BP1672 or BP1785 or BP2441 or BP2554 or BP3010 | -
MNXR55317_i: R07760 | H2O + trans-2-octadecenoyl-CoA(4-) <-> 3-hydroxyoctadecanoyl-CoA(4-) | intracellular | 4.2.1.-, 4.2.1.134, 4.2.1.17, 4.2.1.74 | - | -
MNXR60505_i: R07761 | H(+) + NADPH + trans-2-octadecenoyl-CoA(4-) <-> stearoyl-CoA(4-) + NADP(+) | intracellular | 1.3.1.-, 1.3.1.38 | - | -
MNXR1990_i: Stearoyl-CoA hydrolase | H2O + stearoyl-CoA(4-) <-> H(+) + CoA + stearate | intracellular | 3.1.2.2, 3.1.2.20 | BP1733 | -
MNXR36453_i: R07762 | CO(2) + 3-Oxostearoyl-[acp] + holo-[acyl-carrier protein] <-> carboxyacetyl-[acyl-carrier protein] + palmitoyl-[acyl-carrier protein] | intracellular | 2.3.1.179, 2.3.1.199, 2.3.1.41 | BP2439 | -
MNXR1988_i: Palmitoyl-CoA hydrolase | H2O + palmitoyl-CoA <-> H(+) + palmitate + CoA | intracellular | 3.1.2.2, 3.1.2.22 | BP2807 or BP1733 or BP0532 or BP1099 or BP2811 | -

Genes: BP1002, BP3215, BP1430, BP2439, BP0466, BP0772, BP0813, BP0859, BP1128, BP1668, BP1672, BP1785, BP2441, BP2554, BP3010, BP2807, BP1733, BP0532, BP1099, BP2811, BP1758, MetaCyc_BP3207_MONOMER, MetaCyc_BP1758_MONOMER